Methane metabolism in Mycobacterium longobardum
Subsystem of 1108812.3 (emmamglass/ProbioticsAndWomensHealth), a genome-scale metabolic model of Mycobacterium longobardum. It holds 16 reactions and 36 genes.
The model file names no subsystems; reactions are grouped by the subsystem or pathway that their identifiers have in BiGG, VMH, KEGG or MetaCyc, so a group may be only a fragment of its pathway.
The model names genes by KEGG entries, such as als:DJ013_18050. These are probably homologs, not this organism's own genes.

1. Coenzyme B:coenzyme M:methanophenazine oxidoreductase, EC 1.8.98.1
   CoM-S-S-CoB + Dihydromethanophenazine <-> HTP + Methanophenazine + CoM  (cytosol)
   Genes: als:DJ013_18050

2. rxn07849, EC 1.2.99.5
   Formylmethanofuran + H2O <-> Methanofuran + Formate  (cytosol)
   Genes: mhi:Mhar_0798

3. S-FORMYLGLUTATHIONE-HYDROLASE-RXN, EC 3.1.2.12
   H2O + S-Formylglutathione <-> GSH + Formate + H+  (cytosol)
   Genes: malg:MALG_00358

4. S-(Hydroxymethyl)Glutathione Synthase, EC 4.4.1.22
   Formaldehyde + GSH <-> S-(Hydroxymethyl)glutathione  (cytosol)
   Genes: mamo:A6B35_25035

5. RXN-2962, EC 1.-.-.-, 1.1.1.284
   S-(Hydroxymethyl)glutathione + NAD <-> S-Formylglutathione + NADH + H+  (cytosol)
   Genes: mthn:4412656_03991 or mter:4434518_00136 or mgro:FZ046_02260 or bts:Btus_1061 or gom:D7316_00146 or mhib:MHIB_30120

6. Formate dehydrogenase (NADP+), EC 1.17.1.10, 1.2.1.43
   NADP + Formate -> NADPH + CO2  (cytosol)
   Genes: adg:Adeg_0156

7. Fructose-Bisphosphate Aldolase, Putative, EC 4.1.2.13
   Glycerone-phosphate + Glyceraldehyde3-phosphate <-> D-fructose-1,6-bisphosphate  (cytosol)
   Genes: mhib:MHIB_38850

8. Phosphofructokinase, EC 2.7.1.11
   ATP + D-fructose-6-phosphate <-> ADP + H+ + D-fructose-1,6-bisphosphate  (cytosol)
   Genes: mhib:MHIB_21650 or mjd:JDM601_0646

9. Fructose-1,6-Bisphosphatase, Putative / D-Fructose-1,6-Bisphosphate 1-Phosphohydrolase, Putative / Fbpase, Putative, EC 3.1.3.11
   H2O + D-fructose-1,6-bisphosphate <-> Phosphate + D-fructose-6-phosphate  (cytosol)
   Genes: mter:4434518_01030

10. 5,10-methylenetetrahydromethanopterin:glycine hydroxymethyltransferase, EC 2.1.2.-, 2.1.2.1
   H4MPT + L-Serine <-> H2O + Glycine + 5,10-Methylenetetrahydromethanopterin  (cytosol)
   Genes: mhib:MHIB_05980

11. 5,10-Methylenetetrahydromethanopterin:coenzyme-F420 oxidoreductase, EC 1.5.98.2, 1.5.99.11
   Reduced coenzyme F420 + 5,10-Methylenetetrahydromethanopterin <-> 5-Methyl-H4MPT + H+ + Coenzyme F420  (cytosol)
   Genes: mft:XA26_06010 or tcu:Tcur_2584 or hjt:DVR14_10650 or barc:AOA65_0782 or mdx:BTO20_10285 or mthn:4412656_00262 or mhas:MHAS_00010 or kbs:EPA93_08325 or gor:KTR9_3774 or gru:GCWB2_11310 or mma:MM_0628 or svl:Strvi_3235 or ave:Arcve_0808 or salr:FQU85_03600

12. 4-hydroxyphenylpyruvate:5-amino-6-(D-ribitylamino)uracil 4-hydroxybenzyltransferase, EC 2.5.1.77
   H2O + 2 S-Adenosyl-L-methionine + p-hydroxyphenylpyruvate + 4--1-D-Ribitylamino-5-aminouracil -> NH3 + 2 L-Methionine + 3 H+ + Oxalate + 2 5'-Deoxyadenosine + 7,8-didemethyl-8-hydroxy-5-deazariboflavin  (cytosol)
   Genes: mmin:MMIN_27930

13. (2S)-Lactyl-2-Diphospho-5'-Guanosine:7,8-Didemethyl-8-Hydroxy-5-Deazariboflavin Lactylphosphotransferase, EC 2.7.8.28
   7,8-didemethyl-8-hydroxy-5-deazariboflavin + lactyl-(2)-diphospho-(5')-guanosine -> 10-[(2S,3S,4R)-5-{[(1S)-1-carboxylatoethyl phosphonato]oxy}-2,3,4-trihydroxypentyl]-8-hydroxy- 2,4-dioxo-2H,3H,4H,10H-pyrimido[4,5-b]quinolin-3-ide + GMP + H+  (cytosol)
   Genes: iva:Isova_2671 or mter:4434518_02997

14. L-glutamate:coenzyme F420-0 ligase (GDP-forming), EC 6.3.2.31
   L-Glutamate + GTP + 10-[(2S,3S,4R)-5-{[(1S)-1-carboxylatoethyl phosphonato]oxy}-2,3,4-trihydroxypentyl]-8-hydroxy- 2,4-dioxo-2H,3H,4H,10H-pyrimido[4,5-b]quinolin-3-ide -> Coenzyme F420-1 + Phosphate + GDP + H+  (cytosol)
   Genes: sxi:SXIM_18240 or mmin:MMIN_07420

15. L-glutamate:coenzyme F420-1 ligase (GDP-forming), EC 6.3.2.34
   Coenzyme F420-1 + L-Glutamate + GTP -> Coenzyme F420 + Phosphate + GDP + H+  (cytosol)
   Genes: sxi:SXIM_18240 or mmin:MMIN_07420

16. GTP:2-phospho-L-lactate guanylyltransferase, EC 2.7.7.68
   (2S)-2-(phosphonatooxy)propanoate + GTP <-> PPi + lactyl-(2)-diphospho-(5')-guanosine  (cytosol)
   Genes: mter:4434518_02632